iCW773_retgems (tibbdc/mcCGL1): Glycolysis / Gluconeogenesis
Organism: Corynebacterium glutamicum ATCC 13032
13 reactions and 17 genes.
The model file names no subsystems; reactions are grouped by the subsystem or pathway that their identifiers have in BiGG, VMH, KEGG or MetaCyc, so a group may be only a fragment of its pathway.

1. enolase (ENO), EC 4.2.1.11
   D-Glycerate 2-phosphate → H2O + Phosphoenolpyruvate  (cytosol)
   Genes: eno [Cgl0974]

2. glucose-1-phosphate adenylyltransferase (GLGC), EC 2.7.7.27
   ATP + D-Glucose 1-phosphate + H+ → ADPglucose + Diphosphate  (cytosol)
   Genes: glgC(Cgl1118) [Cgl1118]

3. glycogen synthase (ADPGlc) (GLCS1), EC 2.4.1.21
   ADPglucose → ADP + Glycogen + H+  (cytosol)
   Genes: glgA(Cgl1117) [Cgl1117]

4. 1,4-alpha-glucan branching enzyme (glycogen -> bglycogen) (GLBRAN2), EC 2.4.1.18
   Glycogen → branching glycogen  (cytosol)
   Genes: glgB [Cgl1224]

5. hexokinase (D-glucose:ATP) (HEX1), EC 2.7.1.2
   ATP + D-Glucose → ADP + D-Glucose 6-phosphate + H+  (cytosol)
   Genes: CGL_RS10850 [Cgl2185]

6. glucose-6-phosphate isomerase (PGI), EC 5.3.1.9
   D-Glucose 6-phosphate → D-Fructose 6-phosphate  (cytosol)
   Genes: pgi [Cgl0851]

7. phosphofructokinase (PFK), EC 2.7.1.11
   ATP + D-Fructose 6-phosphate → ADP + D-Fructose 1,6-bisphosphate + H+  (cytosol)
   Genes: pfkA(Cgl1250) [Cgl1250]

8. fructose-bisphosphate aldolase (FBA), EC 4.1.2.13
   D-Fructose 1,6-bisphosphate → Dihydroxyacetone phosphate + Glyceraldehyde 3-phosphate  (cytosol)
   Genes: fbaA [Cgl2770]

9. triose-phosphate isomerase (TPI), EC 5.3.1.1
   Dihydroxyacetone phosphate → Glyceraldehyde 3-phosphate  (cytosol)
   Genes: tpiA [Cgl1586]

10. fructose-bisphosphatase (FBP), EC 3.1.3.11
   D-Fructose 1,6-bisphosphate + H2O → D-Fructose 6-phosphate + Phosphate  (cytosol)
   Genes: glpX [Cgl1019]

11. pyruvate dehydrogenase (PDH), EC 1.2.4.1
   CoA + NAD+ + Pyruvate → Acetyl-CoA + CO2 + NADH  (cytosol)
   Genes: CGL_RS05635 [Cgl1129] and lpdA [Cgl0366] and sucB [Cgl2207] and aceE [Cgl2248]

12. phosphoglycerate kinase (PGK), EC 2.7.2.3
   3-Phospho-D-glyceroyl phosphate + ADP → 3-Phospho-D-glycerate + ATP  (cytosol)
   Genes: pgk [Cgl1587]

13. phosphoenolpyruvate synthase (PPS), EC 2.7.9.2
   ATP + H2O + Pyruvate → AMP + 2 H+ + Phosphoenolpyruvate + Phosphate  (cytosol)
   Genes: Cgl0551 and cytP(Cgl0553) [Cgl0553]

Genes: eno, fbaA, glpX, glgB, glgA(Cgl1117), glgC(Cgl1118), CGL_RS10850, CGL_RS05635, lpdA, sucB, aceE, pfkA(Cgl1250), pgi, pgk, Cgl0551, cytP(Cgl0553), tpiA